AP022324 (sDiegoMart/coralme): Murein Recycling
Organism: an organism or community that the file does not name
22 reactions and 15 genes.
The model file names no subsystems; reactions are grouped by the subsystem or pathway that their identifiers have in BiGG, VMH, KEGG or MetaCyc, so a group may be only a fragment of its pathway.

reaction | equation | compartment | EC | gene rule | PMID
AGM3PA: N-Acetyl-D-glucosamine(anhydrous)N-Acetylmuramyl-tripeptide amidase | H2O + N-Acetyl-D-glucosamine(anhydrous)N-Acetylmuramyl-tripeptide → L-alanine-D-glutamate-meso-2,6-diaminoheptanedioate + N-Acetyl-D-glucosamine(anhydrous)N-Acetylmuramic acid | cytosol | - | G_PA14_58670 | -
UM3PL: UDP-N-acetylmuramate:L-alanyl-gamma-D-glutamyl-meso-diaminopimelate ligase | ATP + L-alanine-D-glutamate-meso-2,6-diaminoheptanedioate + UDP-N-acetylmuramate → ADP + Phosphate + H+ + UDP-N-acetylmuramoyl-L-alanyl-D-gamma-glutamyl-meso-2,6-diaminopimelate | cytosol | 6.3.2.- | G_PA14_11845 | -
AGMH: N-Acetyl-D-glucosamine(anhydrous)N-Acetylmuramyl beta -1,4-N-acetylglucosaminidase | H2O + N-Acetyl-D-glucosamine(anhydrous)N-Acetylmuramic acid → N-Acetyl-D-glucosamine + 1,6-anhydrous-N-Acetylmuramate | cytosol | 3.2.1.52 | G_PA14_25195 | -
ANHMK: 1,6-anhydrous-N-Acetylmuramate kinase | ATP + H2O + 1,6-anhydrous-N-Acetylmuramate → ADP + H+ + N-acetylmuramate 6-phosphate | cytosol | 2.7.1.170 | G_PA14_08520 | -
AGM3PH: N-Acetyl-D-glucosamine(anhydrous)N-Acetylmuramyl-tripeptide beta -1,4-N-acetylglucosaminidase | H2O + N-Acetyl-D-glucosamine(anhydrous)N-Acetylmuramyl-tripeptide → N-Acetyl-D-glucosamine + 1,6-anhydrous-N-Acetylmuramyl-tripeptide | cytosol | 3.2.1.52 | G_PA14_25195 | -
AM3PA: Anhydrous-N-Acetylmuramyl-tripeptide amidase | H2O + 1,6-anhydrous-N-Acetylmuramyl-tripeptide → L-alanine-D-glutamate-meso-2,6-diaminoheptanedioate + 1,6-anhydrous-N-Acetylmuramate | cytosol | - | G_PA14_58670 | -
AGM4PA: N-Acetyl-D-glucosamine(anhydrous)N-Acetylmuramyl-tetrapeptide amidase | H2O + N-Acetyl-D-glucosamine(anhydrous)N-Acetylmuramyl-tetrapeptide → L-alanine-D-glutamate-meso-2,6-diaminoheptanedioate-D-alanine + N-Acetyl-D-glucosamine(anhydrous)N-Acetylmuramic acid | cytosol | - | G_PA14_58670 | -
UM4PL: UDP-N-acetylmuramate:L-alanyl-gamma-D-glutamyl-meso-diaminopimelate-D-alanine ligase | ATP + L-alanine-D-glutamate-meso-2,6-diaminoheptanedioate-D-alanine + UDP-N-acetylmuramate → ADP + Phosphate + H+ + UDP-N-acetylmuramoyl-L-alanyl-D-gamma-glutamyl-meso-2,6-diaminopimelate-D-alanine | cytosol | 6.3.2.- | G_PA14_11845 | -
AGM4PH: N-Acetyl-D-glucosamine(anhydrous)N-Acetylmuramyl-tetrapeptide beta -1,4-N-acetylglucosaminidase | H2O + N-Acetyl-D-glucosamine(anhydrous)N-Acetylmuramyl-tetrapeptide → N-Acetyl-D-glucosamine + 1,6-anhydrous-N-Acetylmuramyl-tetrapeptide | cytosol | 3.2.1.52 | G_PA14_25195 | -
AM4PA: Anhydrous-N-Acetylmuramyl-tetrapeptide amidase | H2O + 1,6-anhydrous-N-Acetylmuramyl-tetrapeptide → L-alanine-D-glutamate-meso-2,6-diaminoheptanedioate-D-alanine + 1,6-anhydrous-N-Acetylmuramate | cytosol | - | G_PA14_58670 | -
MDDEP2pp: Murein D,D-endopeptidase (murein3px4p) (periplasm) | H2O + Two disacharide linked murein units, tripeptide crosslinked tetrapeptide (A2pm->D-ala) (middle of chain) → Two linked disacharide tetrapeptide and tripeptide murein units (uncrosslinked, middle of chain) | periplasm | 3.4.16.4, 3.4.21.- | G_PA14_24690 or G_PA14_53020 | -
MLTGY2pp: Murein lytic transglycosylase (murein4p3p) (periplasm) | Two linked disacharide tetrapeptide and tripeptide murein units (uncrosslinked, middle of chain) → N-Acetyl-D-glucosamine(anhydrous)N-Acetylmuramyl-tripeptide + N-Acetyl-D-glucosamine(anhydrous)N-Acetylmuramyl-tetrapeptide | periplasm | 3.2.1.- | G_PA14_12080 or G_PA14_15720 or G_PA14_25000 or G_PA14_48520 | -
AGM3PApp: N-Acetyl-D-glucosamine(anhydrous)N-Acetylmuramyl-tripeptide amidase (periplasm) | H2O + N-Acetyl-D-glucosamine(anhydrous)N-Acetylmuramyl-tripeptide → L-alanine-D-glutamate-meso-2,6-diaminoheptanedioate + N-Acetyl-D-glucosamine(anhydrous)N-Acetylmuramic acid | periplasm | 3.5.1.28 | G_PA14_65370 | -
3PEPTabcpp: Tripeptide (LalaDgluMdap) transport via ABC system (periplasm) | ATP [cytosol] + H2O [cytosol] + L-alanine-D-glutamate-meso-2,6-diaminoheptanedioate [periplasm] → ADP [cytosol] + Phosphate [cytosol] + H+ [cytosol] + L-alanine-D-glutamate-meso-2,6-diaminoheptanedioate [cytosol] | several | - | G_PA14_41130 or G_PA14_41140 or G_PA14_41150 or G_PA14_41160 | -
AGM4PApp: N-Acetyl-D-glucosamine(anhydrous)N-Acetylmuramyl-tetrapeptide amidase (periplasm) | H2O + N-Acetyl-D-glucosamine(anhydrous)N-Acetylmuramyl-tetrapeptide → L-alanine-D-glutamate-meso-2,6-diaminoheptanedioate-D-alanine + N-Acetyl-D-glucosamine(anhydrous)N-Acetylmuramic acid | periplasm | 3.5.1.28 | G_PA14_65370 | -
4PEPTabcpp: Tetrapeptide (LalaDgluMdapDala) transport via ABC system (periplasm) | ATP [cytosol] + H2O [cytosol] + L-alanine-D-glutamate-meso-2,6-diaminoheptanedioate-D-alanine [periplasm] → ADP [cytosol] + Phosphate [cytosol] + H+ [cytosol] + L-alanine-D-glutamate-meso-2,6-diaminoheptanedioate-D-alanine [cytosol] | several | - | G_PA14_41130 or G_PA14_41140 or G_PA14_41150 or G_PA14_41160 | -
MDDEP3pp: Murein D,D-endopeptidase (murein5px4p) (periplasm) | H2O + Two disacharide linked murein units, pentapeptide crosslinked tetrapeptide (A2pm->D-ala) (middle of chain) → Two linked disacharide pentapeptide and tetrapeptide murein units (uncrosslinked, middle of chain) | periplasm | 3.4.16.4, 3.4.21.- | G_PA14_24690 or G_PA14_53020 | -
MDDEP4pp: Murein D,D-endopeptidase (murein4px4px4p) (periplasm) | H2O + Three disacharide linked murein units (tetrapeptide crosslinked tetrapeptide (A2pm->D-ala) & tetrapeptide corsslinked tetrapeptide (A2pm->D-ala)) (middle of chain) → Three disacharide linked murein units (tetrapeptide crosslinked tetrapeptide (A2pm->D-ala), one uncrosslinked tetrapaptide) (middle of chain) | periplasm | 3.4.16.4, 3.4.21.- | G_PA14_24690 or G_PA14_53020 | -
MLTGY4pp: Murein lytic transglycosylase (murein4px4p4p) (periplasm) | Three disacharide linked murein units (tetrapeptide crosslinked tetrapeptide (A2pm->D-ala), one uncrosslinked tetrapaptide) (middle of chain) → N-Acetyl-D-glucosamine(anhydrous)N-Acetylmuramyl-tetrapeptide + Two disacharide linked murein units, tetrapeptide corsslinked tetrapeptide (A2pm->D-ala) (middle of chain) | periplasm | 3.2.1.- | G_PA14_12080 or G_PA14_15720 or G_PA14_25000 or G_PA14_48520 | -
MDDEP1pp: Murein D,D-endopeptidase (murein4px4p) (periplasm) | H2O + Two disacharide linked murein units, tetrapeptide corsslinked tetrapeptide (A2pm->D-ala) (middle of chain) → Two linked disacharide tetrapeptide murein units (uncrosslinked, middle of chain) | periplasm | 3.4.16.4, 3.4.21.- | G_PA14_24690 or G_PA14_53020 | -
MLTGY1pp: Murein lytic transglycosylase (murein4p4p) (periplasm) | Two linked disacharide tetrapeptide murein units (uncrosslinked, middle of chain) → 2 N-Acetyl-D-glucosamine(anhydrous)N-Acetylmuramyl-tetrapeptide | periplasm | 3.2.1.- | G_PA14_12080 or G_PA14_15720 or G_PA14_25000 or G_PA14_48520 | -
MLTGY3pp: Murein lytic transglycosylase (murein3p3p) (periplasm) | Two linked disacharide tripeptide murein units (uncrosslinked, middle of chain) → 2 N-Acetyl-D-glucosamine(anhydrous)N-Acetylmuramyl-tripeptide | periplasm | 3.2.1.- | G_PA14_12080 or G_PA14_15720 or G_PA14_25000 or G_PA14_48520 | -

Genes: G_PA14_41130, G_PA14_41140, G_PA14_41150, G_PA14_41160, G_PA14_58670, G_PA14_65370, G_PA14_25195, G_PA14_08520, G_PA14_24690, G_PA14_53020, G_PA14_12080, G_PA14_15720, G_PA14_25000, G_PA14_48520, G_PA14_11845